Path2Models BMID000000140600: Butanoate metabolism
Organism: Hydrogenobaculum sp. (strain Y04AAS1)
6 reactions and 18 genes.
The model assigns no subsystems; reactions are grouped by the KEGG pathway of their KEGG reaction, so a group may be only a fragment of its pathway. Arrows are two-way because the pipeline did not curate directions.

1. Succinate:ubiquinone oxidoreductase (MNXR35686_i), EC 1.3.5.1
   succinate(2-) + Ubiquinone <-> Ubiquinol + fumarate(2-)  (intracellular)
   Genes: HY04AAS1_0305 or HY04AAS1_0635 or HY04AAS1_0741

2. butanal:NADP+ oxidoreductase (CoA-acylating) (MNXR6304_i), EC 1.2.1.10, 1.2.1.57
   H(+) + butanoyl-CoA + NADPH <-> butanal + CoA + NADP(+)  (intracellular)

3. R03545 (MNXR5472_i), EC 1.1.1.-
   H(+) + butanal + NADPH <-> butan-1-ol + NADP(+)  (intracellular)

4. pyruvate:ferredoxin 2-oxidoreductase (CoA-acetylating) (MNXR56605_i), EC 1.2.7.-, 1.2.7.1
   H(+) + CO(2) + reduced ferredoxin + acetyl-CoA(4-) <-> CoA + oxidized ferredoxin + pyruvate  (intracellular)
   Genes: HY04AAS1_0040 or HY04AAS1_0041 or HY04AAS1_0042 or HY04AAS1_1635 or HY04AAS1_1636 or HY04AAS1_1637 or HY04AAS1_0328 or HY04AAS1_1240 or MetaCyc_GH30_43_MONOMER or MetaCyc_GH30_555_MONOMER or MetaCyc_GH30_1485_MONOMER or MetaCyc_GH30_1691_MONOMER

5. pyruvate:pyruvate acetaldehydetransferase (decarboxylating) (MNXR392_i), EC 2.2.1.6, 4.1.3.18
   H(+) + 2 pyruvate <-> CO(2) + 2-acetyllactate  (intracellular)
   Genes: HY04AAS1_1202 or HY04AAS1_1203 or MetaCyc_GH30_1241_MONOMER

6. Acetyl-CoA:formate C-acetyltransferase (MNXR4175_i), EC 1.97.1.4, 2.3.1.54
   CoA + pyruvate <-> acetyl-CoA(4-) + formate  (intracellular)
   Genes: HY04AAS1_0040 or HY04AAS1_0041 or HY04AAS1_0042 or HY04AAS1_0328 or HY04AAS1_1240 or HY04AAS1_1635 or HY04AAS1_1636 or HY04AAS1_1637

Genes: HY04AAS1_0040, HY04AAS1_0041, HY04AAS1_0042, HY04AAS1_1635, HY04AAS1_1636, HY04AAS1_1637, HY04AAS1_0328, HY04AAS1_1240, MetaCyc_GH30_43_MONOMER, MetaCyc_GH30_555_MONOMER, MetaCyc_GH30_1485_MONOMER, MetaCyc_GH30_1691_MONOMER, HY04AAS1_1202, HY04AAS1_1203, MetaCyc_GH30_1241_MONOMER, HY04AAS1_0305, HY04AAS1_0635, HY04AAS1_0741